One subsystem of 1965625.0 (lanl/friendlyNets), a genome-scale metabolic model of Olsenella sp. An290: 3 reactions and 1 gene.
The model file names no subsystems; reactions are grouped by the subsystem or pathway that their identifiers have in BiGG, VMH, KEGG or MetaCyc, so a group may be only a fragment of its pathway.

1. GTP 7,8-8,9-dihydrolase, EC 3.5.4.16
   H2O + GTP => Formate + H+ + 7,8-Dihydroneopterin 3'-triphosphate  (cytosol)
   Genes: WP_087321289.1

2. 1,4-dihydroxy-2-naphthoate octaprenyltransferase, EC 2.5.1.74
   1-4-Dihydroxy-2-naphthoate + Farnesylfarnesylgeraniol => CO2 + PPi + 2-Demethylmenaquinol 8  (cytosol)

3. 5-demethylubiquinone-8 methyltransferase, EC 2.1.1.64
   S-Adenosyl-L-methionine + 2-Octaprenyl-3-methyl-5-hydroxy-6-methoxy-1,4-benzoquinone => S-Adenosyl-homocysteine + H+ + Ubiquinol-8  (cytosol)

Subsystem: superpathway of chorismate metabolism